SRR9205657.asm1 (Gibbons-Lab/2021_microbiome_course_data): Mannan Metabolism
Organism: an organism or community that the file does not name
3 reactions and 1 gene.
The model file names no subsystems; reactions are grouped by the subsystem or pathway that their identifiers have in BiGG, VMH, KEGG or MetaCyc, so a group may be only a fragment of its pathway.

reaction | equation | compartment | EC | gene rule | PMID
MANA3: Mannase | H2O + Mannotetraose => D-Mannose + Mannotriose (beta-1,4) | cytosol | - | k141_132_3 | -
MANA2: Mannase | H2O + Mannotriose (beta-1,4) => D-Mannose + Mannobiose (beta-1,4) | cytosol | - | k141_132_3 | -
MANA1: Mannase | H2O + Mannobiose (beta-1,4) => 2 D-Mannose | cytosol | - | k141_132_3 | -